Cell Envelope Biosynthesis in Pseudoramibacter alactolyticus ATCC 23263
Subsystem of EMBL GEMs Pseudoramibacter alactolyticus ATCC 23263, a genome-scale metabolic model of Pseudoramibacter alactolyticus ATCC 23263. It holds 113 reactions and 40 genes.
The model file names no subsystems; reactions are grouped by the subsystem or pathway that their identifiers have in BiGG, VMH, KEGG or MetaCyc, so a group may be only a fragment of its pathway.

reaction | equation | compartment | EC | gene rule | PMID
3-oxoacyl-[acyl-carrier-protein] reductase (n-C4:0) | Acetoacetyl-ACP + H+ + Nicotinamide adenine dinucleotide phosphate - reduced <=> (3R)-3-Hydroxyacyl-[acyl-carrier protein] + Nicotinamide adenine dinucleotide phosphate | cytosol | 1.1.1.100 | HMPREF0721_RS04460 or fabG or HMPREF0721_RS09025 or ymfI | -
3-hydroxyacyl-[acyl-carrier-protein] dehydratase (n-C4:0) | (3R)-3-Hydroxyacyl-[acyl-carrier protein] => But-2-enoyl-[acyl-carrier protein] + H2O | cytosol | 4.2.1.58 | - | -
Enoyl-[acyl-carrier-protein] reductase (NADH) (n-C4:0) | But-2-enoyl-[acyl-carrier protein] + H+ + Nicotinamide adenine dinucleotide - reduced => Butyryl-ACP (n-C4:0ACP) + Nicotinamide adenine dinucleotide | cytosol | 2.3.1.- | HMPREF0721_RS07630 | -
3-oxoacyl-[acyl-carrier-protein] synthase (n-C6:0) | Butyryl-ACP (n-C4:0ACP) + H+ + Malonyl-[acyl-carrier protein] => 3-Oxohexanoyl-[acyl-carrier protein] + Acyl carrier protein + CO2 | cytosol | 2.3.1.86 | HMPREF0721_RS07625 or fabF | -
3-oxoacyl-[acyl-carrier-protein] reductase (n-C6:0) | 3-Oxohexanoyl-[acyl-carrier protein] + H+ + Nicotinamide adenine dinucleotide phosphate - reduced <=> (R)-3-Hydroxyhexanoyl-[acyl-carrier protein] + Nicotinamide adenine dinucleotide phosphate | cytosol | 2.3.1.86 | HMPREF0721_RS04460 or fabG or HMPREF0721_RS09025 or ymfI | -
3-hydroxyacyl-[acyl-carrier-protein] dehydratase (n-C6:0) | (R)-3-Hydroxyhexanoyl-[acyl-carrier protein] => H2O + Trans-Hex-2-enoyl-[acyl-carrier protein] | cytosol | 4.2.1.59 | - | -
Enoyl-[acyl-carrier-protein] reductase (NADH) (n-C6:0) | H+ + Nicotinamide adenine dinucleotide - reduced + Trans-Hex-2-enoyl-[acyl-carrier protein] => Hexanoyl-ACP (n-C6:0ACP) + Nicotinamide adenine dinucleotide | cytosol | 2.3.1.- | HMPREF0721_RS07630 | -
3-oxoacyl-[acyl-carrier-protein] synthase (n-C8:0) | H+ + Hexanoyl-ACP (n-C6:0ACP) + Malonyl-[acyl-carrier protein] => 3-Oxooctanoyl-[acyl-carrier protein] + Acyl carrier protein + CO2 | cytosol | 2.3.1.86 | HMPREF0721_RS07625 or fabF | -
3-oxoacyl-[acyl-carrier-protein] reductase (n-C8:0) | 3-Oxooctanoyl-[acyl-carrier protein] + H+ + Nicotinamide adenine dinucleotide phosphate - reduced <=> (R)-3-Hydroxyoctanoyl-[acyl-carrier protein] + Nicotinamide adenine dinucleotide phosphate | cytosol | 2.3.1.86 | HMPREF0721_RS04460 or fabG or HMPREF0721_RS09025 or ymfI | -
3-hydroxyacyl-[acyl-carrier-protein] dehydratase (n-C8:0) | (R)-3-Hydroxyoctanoyl-[acyl-carrier protein] => H2O + Trans-Oct-2-enoyl-[acyl-carrier protein] | cytosol | 4.2.1.59 | - | -
Enoyl-[acyl-carrier-protein] reductase (NADH) (n-C8:0) | H+ + Nicotinamide adenine dinucleotide - reduced + Trans-Oct-2-enoyl-[acyl-carrier protein] => Nicotinamide adenine dinucleotide + Octanoyl-ACP (n-C8:0ACP) | cytosol | 2.3.1.- | HMPREF0721_RS07630 | -
3-oxoacyl-[acyl-carrier-protein] synthase (n-C10:0) | H+ + Malonyl-[acyl-carrier protein] + Octanoyl-ACP (n-C8:0ACP) => 3-Oxodecanoyl-[acyl-carrier protein] + Acyl carrier protein + CO2 | cytosol | 2.3.1.86 | HMPREF0721_RS07625 or fabF | -
3-oxoacyl-[acyl-carrier-protein] reductase (n-C10:0) | 3-Oxodecanoyl-[acyl-carrier protein] + H+ + Nicotinamide adenine dinucleotide phosphate - reduced <=> (R)-3-Hydroxydecanoyl-[acyl-carrier protein] + Nicotinamide adenine dinucleotide phosphate | cytosol | 2.3.1.86 | HMPREF0721_RS04460 or fabG or HMPREF0721_RS09025 or ymfI | -
3-hydroxyacyl-[acyl-carrier-protein] dehydratase (n-C10:0) | (R)-3-Hydroxydecanoyl-[acyl-carrier protein] => H2O + Trans-Dec-2-enoyl-[acyl-carrier protein] | cytosol | 4.2.1.59 | - | -
Enoyl-[acyl-carrier-protein] reductase (NADH) (n-C10:0) | H+ + Nicotinamide adenine dinucleotide - reduced + Trans-Dec-2-enoyl-[acyl-carrier protein] => Decanoyl-ACP (n-C10:0ACP) + Nicotinamide adenine dinucleotide | cytosol | 2.3.1.- | HMPREF0721_RS07630 | -
3-oxoacyl-[acyl-carrier-protein] synthase (n-C12:0) | Decanoyl-ACP (n-C10:0ACP) + H+ + Malonyl-[acyl-carrier protein] => 3-Oxododecanoyl-[acyl-carrier protein] + Acyl carrier protein + CO2 | cytosol | 2.3.1.86 | HMPREF0721_RS07625 or fabF | -
3-oxoacyl-[acyl-carrier-protein] reductase (n-C12:0) | 3-Oxododecanoyl-[acyl-carrier protein] + H+ + Nicotinamide adenine dinucleotide phosphate - reduced <=> (R)-3-Hydroxydodecanoyl-[acyl-carrier protein] + Nicotinamide adenine dinucleotide phosphate | cytosol | 2.3.1.86 | HMPREF0721_RS04460 or fabG or HMPREF0721_RS09025 or ymfI | -
3-hydroxyacyl-[acyl-carrier-protein] dehydratase (n-C12:0) | (R)-3-Hydroxydodecanoyl-[acyl-carrier protein] => H2O + Trans-Dodec-2-enoyl-[acyl-carrier protein] | cytosol | 4.2.1.59 | - | -
Enoyl-[acyl-carrier-protein] reductase (NADH) (n-C12:0) | H+ + Nicotinamide adenine dinucleotide - reduced + Trans-Dodec-2-enoyl-[acyl-carrier protein] => Dodecanoyl-ACP (n-C12:0ACP) + Nicotinamide adenine dinucleotide | cytosol | 2.3.1.- | HMPREF0721_RS07630 | -
3-oxoacyl-[acyl-carrier-protein] synthase (n-C14:0) | Dodecanoyl-ACP (n-C12:0ACP) + H+ + Malonyl-[acyl-carrier protein] => 3-Oxotetradecanoyl-[acyl-carrier protein] + Acyl carrier protein + CO2 | cytosol | 2.3.1.86 | HMPREF0721_RS07625 or fabF | -
3-oxoacyl-[acyl-carrier-protein] reductase (n-C14:0) | 3-Oxotetradecanoyl-[acyl-carrier protein] + H+ + Nicotinamide adenine dinucleotide phosphate - reduced <=> (R)-3-Hydroxytetradecanoyl-[acyl-carrier protein] + Nicotinamide adenine dinucleotide phosphate | cytosol | 2.3.1.86 | HMPREF0721_RS04460 or fabG or HMPREF0721_RS09025 or ymfI | -
3-hydroxyacyl-[acyl-carrier-protein] dehydratase (n-C14:0) | (R)-3-Hydroxytetradecanoyl-[acyl-carrier protein] => H2O + Trans-Tetradec-2-enoyl-[acyl-carrier protein] | cytosol | 4.2.1.59 | - | -
Enoyl-[acyl-carrier-protein] reductase (NADH) (n-C14:0) | H+ + Nicotinamide adenine dinucleotide - reduced + Trans-Tetradec-2-enoyl-[acyl-carrier protein] => Myristoyl-ACP (n-C14:0ACP) + Nicotinamide adenine dinucleotide | cytosol | 2.3.1.- | HMPREF0721_RS07630 | -
3-oxoacyl-[acyl-carrier-protein] synthase (n-C16:0) | H+ + Malonyl-[acyl-carrier protein] + Myristoyl-ACP (n-C14:0ACP) => 3-Oxohexadecanoyl-[acyl-carrier protein] + Acyl carrier protein + CO2 | cytosol | 2.3.1.86 | HMPREF0721_RS07625 or fabF | -
3-oxoacyl-[acyl-carrier-protein] reductase (n-C16:0) | 3-Oxohexadecanoyl-[acyl-carrier protein] + H+ + Nicotinamide adenine dinucleotide phosphate - reduced <=> R-3-hydroxypalmitoyl-[acyl-carrier protein] + Nicotinamide adenine dinucleotide phosphate | cytosol | 2.3.1.86 | HMPREF0721_RS04460 or fabG or HMPREF0721_RS09025 or ymfI | -
3-hydroxyacyl-[acyl-carrier-protein] dehydratase (n-C16:0) | R-3-hydroxypalmitoyl-[acyl-carrier protein] => H2O + Trans-Hexadec-2-enoyl-[acyl-carrier protein] | cytosol | 4.2.1.59 | - | -
Enoyl-[acyl-carrier-protein] reductase (NADH) (n-C16:0) | H+ + Nicotinamide adenine dinucleotide - reduced + Trans-Hexadec-2-enoyl-[acyl-carrier protein] => Nicotinamide adenine dinucleotide + Palmitoyl-ACP (n-C16:0ACP) | cytosol | 1.3.1.9 | HMPREF0721_RS07630 | -
3-oxoacyl-[acyl-carrier-protein] synthase (n-C18:0) | H+ + Malonyl-[acyl-carrier protein] + Palmitoyl-ACP (n-C16:0ACP) => 3-Oxooctadecanoyl-[acyl-carrier protein] + Acyl carrier protein + CO2 | cytosol | 2.3.1.41 | HMPREF0721_RS07625 or fabF | -
3-oxoacyl-[acyl-carrier-protein] reductase (n-C18:0) | 3-Oxooctadecanoyl-[acyl-carrier protein] + H+ + Nicotinamide adenine dinucleotide phosphate - reduced <=> (R)-3-Hydroxyoctadecanoyl-[acyl-carrier protein] + Nicotinamide adenine dinucleotide phosphate | cytosol | 1.1.1.100 | HMPREF0721_RS04460 or fabG or HMPREF0721_RS09025 or ymfI | -
3-hydroxyacyl-[acyl-carrier-protein] dehydratase (n-C18:0) | (R)-3-Hydroxyoctadecanoyl-[acyl-carrier protein] => H2O + Trans-octadec-2-enoyl-[acyl-carrier protein] | cytosol | 4.2.1.61 | - | -
Enoyl-[acyl-carrier-protein] reductase (NADH) (n-C18:0) | H+ + Nicotinamide adenine dinucleotide - reduced + Trans-octadec-2-enoyl-[acyl-carrier protein] => Nicotinamide adenine dinucleotide + Octadecanoyl-ACP (n-C18:0ACP) | cytosol | 1.3.1.9 | HMPREF0721_RS07630 | -
Acyl-[acyl-carrier-protein] synthetase (n-C14:0) | Acyl carrier protein + ATP + Tetradecanoate (n-C14:0) => AMP + Myristoyl-ACP (n-C14:0ACP) + Diphosphate | cytosol | 6.2.1.20 | HMPREF0721_RS06435 | -
Acyl-[acyl-carrier-protein] synthetase  (n-C16:0) | Acyl carrier protein + ATP + Hexadecanoate (n-C16:0) => AMP + Palmitoyl-ACP (n-C16:0ACP) + Diphosphate | cytosol | 6.2.1.20 | HMPREF0721_RS06435 | -
Acyl-[acyl-carrier-protein] synthetase  (n-C16:1) | Acyl carrier protein + ATP + Hexadecenoate (n-C16:1) => AMP + Cis-hexadec-9-enoyl-[acyl-carrier protein] (n-C16:1) + Diphosphate | cytosol | - | HMPREF0721_RS06435 | -
3-oxoacyl-[acyl-carrier-protein] synthase (n-C18:1) | H+ + Cis-hexadec-9-enoyl-[acyl-carrier protein] (n-C16:1) + Malonyl-[acyl-carrier protein] => 3-oxo-cis-vacc-11-enoyl-[acyl-carrier protein] + Acyl carrier protein + CO2 | cytosol | 2.3.1.179 | HMPREF0721_RS07625 or fabF | -
3-oxoacyl-[acyl-carrier-protein] reductase (n-C18:1) | 3-oxo-cis-vacc-11-enoyl-[acyl-carrier protein] + H+ + Nicotinamide adenine dinucleotide phosphate - reduced => (R)-3-hydroxy-cis-vacc-11-enoyl-[acyl-carrier protein] + Nicotinamide adenine dinucleotide phosphate | cytosol | 1.1.1.100 | HMPREF0721_RS04460 or fabG or HMPREF0721_RS09025 or ymfI | -
3-hydroxyacyl-[acyl-carrier-protein] dehydratase (n-C18:1) | (R)-3-hydroxy-cis-vacc-11-enoyl-[acyl-carrier protein] => H2O + Trans-3-cis-11-vacceoyl-[acyl-carrier protein] | cytosol | 4.2.1.61 | - | -
Enoyl-[acyl-carrier-protein] reductase (NADH) (n-C18:1) | H+ + Nicotinamide adenine dinucleotide - reduced + Trans-3-cis-11-vacceoyl-[acyl-carrier protein] => Nicotinamide adenine dinucleotide + Cis-octadec-11-enoyl-[acyl-carrier protein] (n-C18:1) | cytosol | 1.3.1.9 | HMPREF0721_RS07630 | -
Acyl-[acyl-carrier-protein] synthetase  (n-C18:1) | Acyl carrier protein + ATP + Octadecenoate (n-C18:1) => AMP + Cis-octadec-11-enoyl-[acyl-carrier protein] (n-C18:1) + Diphosphate | cytosol | - | HMPREF0721_RS06435 | -
Acyl-[acyl-carrier-protein] synthetase  (n-C18:0) | Acyl carrier protein + ATP + Octadecanoate (n-C18:0) => AMP + Octadecanoyl-ACP (n-C18:0ACP) + Diphosphate | cytosol | 6.2.1.20 | HMPREF0721_RS06435 | -
Acyl-[acyl-carrier-protein] synthetase  (n-C12:0) | Acyl carrier protein + ATP + Dodecanoate (n-C12:0) => AMP + Dodecanoyl-ACP (n-C12:0ACP) + Diphosphate | cytosol | 6.2.1. | HMPREF0721_RS06435 | -
Acyl-[acyl-carrier-protein] synthetase  (n-C10:0) | Acyl carrier protein + ATP + Decanoate (n-C10:0) => AMP + Decanoyl-ACP (n-C10:0ACP) + Diphosphate | cytosol | 6.2.1.20 | HMPREF0721_RS06435 | -
Trans-2-decenoyl-ACP isomerase | Trans-Dec-2-enoyl-[acyl-carrier protein] <=> Cis-dec-3-enoyl-[acyl-carrier protein] (n-C10:1) | cytosol | - | - | -
3-oxoacyl-[acyl-carrier-protein] synthase (n-C12:1) | Cis-dec-3-enoyl-[acyl-carrier protein] (n-C10:1) + H+ + Malonyl-[acyl-carrier protein] => 3-oxo-cis-dodec-5-enoyl-[acyl-carrier protein] + Acyl carrier protein + CO2 | cytosol | 2.3.1.41 | HMPREF0721_RS07625 or fabF | -
3-oxoacyl-[acyl-carrier-protein] reductase (n-C12:1) | 3-oxo-cis-dodec-5-enoyl-[acyl-carrier protein] + H+ + Nicotinamide adenine dinucleotide phosphate - reduced => (R)-3-hydroxy-cis-dodec-5-enoyl-[acyl-carrier protein] + Nicotinamide adenine dinucleotide phosphate | cytosol | 1.1.1.100 | HMPREF0721_RS04460 or fabG or HMPREF0721_RS09025 or ymfI | -
3-hydroxyacyl-[acyl-carrier-protein] dehydratase (n-C12:1) | (R)-3-hydroxy-cis-dodec-5-enoyl-[acyl-carrier protein] => H2O + Trans-3-cis-5-dodecenoyl-[acyl-carrier protein] | cytosol | 4.2.1.61 | - | -
Enoyl-[acyl-carrier-protein] reductase (NADH) (n-C12:1) | H+ + Nicotinamide adenine dinucleotide - reduced + Trans-3-cis-5-dodecenoyl-[acyl-carrier protein] => Cis-dodec-5-enoyl-[acyl-carrier protein] (n-C12:1) + Nicotinamide adenine dinucleotide | cytosol | 1.3.1.9 | HMPREF0721_RS07630 | -
3-oxoacyl-[acyl-carrier-protein] synthase (n-C14:1) | Cis-dodec-5-enoyl-[acyl-carrier protein] (n-C12:1) + H+ + Malonyl-[acyl-carrier protein] => 3-oxo-cis-myristol-7-eoyl-[acyl-carrier protein] + Acyl carrier protein + CO2 | cytosol | 2.3.1.41 | HMPREF0721_RS07625 or fabF | -
3-oxoacyl-[acyl-carrier-protein] reductase (n-C14:1) | 3-oxo-cis-myristol-7-eoyl-[acyl-carrier protein] + H+ + Nicotinamide adenine dinucleotide phosphate - reduced => (R)-3-hydroxy-cis-myristol-7-eoyl-[acyl-carrier protein] + Nicotinamide adenine dinucleotide phosphate | cytosol | 1.1.1.100 | HMPREF0721_RS04460 or fabG or HMPREF0721_RS09025 or ymfI | -
3-hydroxyacyl-[acyl-carrier-protein] dehydratase (n-C14:1) | (R)-3-hydroxy-cis-myristol-7-eoyl-[acyl-carrier protein] => H2O + Trans-3-cis-7-myristoleoyl-[acyl-carrier protein] | cytosol | 4.2.1.61 | - | -
Enoyl-[acyl-carrier-protein] reductase (NADH) (n-C14:1) | H+ + Nicotinamide adenine dinucleotide - reduced + Trans-3-cis-7-myristoleoyl-[acyl-carrier protein] => Nicotinamide adenine dinucleotide + Cis-tetradec-7-enoyl-[acyl-carrier protein] (n-C14:1) | cytosol | 1.3.1.9 | HMPREF0721_RS07630 | -
3-oxoacyl-[acyl-carrier-protein] synthase (n-C16:1) | H+ + Malonyl-[acyl-carrier protein] + Cis-tetradec-7-enoyl-[acyl-carrier protein] (n-C14:1) => 3-oxo-cis-palm-9-eoyl-[acyl-carrier protein] + Acyl carrier protein + CO2 | cytosol | 2.3.1.41 | HMPREF0721_RS07625 or fabF | -
3-oxoacyl-[acyl-carrier-protein] reductase (n-C16:1) | 3-oxo-cis-palm-9-eoyl-[acyl-carrier protein] + H+ + Nicotinamide adenine dinucleotide phosphate - reduced => (R)-3-hydroxy-cis-palm-9-eoyl-[acyl-carrier protein] + Nicotinamide adenine dinucleotide phosphate | cytosol | 1.1.1.100 | HMPREF0721_RS04460 or fabG or HMPREF0721_RS09025 or ymfI | -
3-hydroxyacyl-[acyl-carrier-protein] dehydratase (n-C16:1) | (R)-3-hydroxy-cis-palm-9-eoyl-[acyl-carrier protein] => H2O + Trans-3-cis-9-palmitoleoyl-[acyl-carrier protein] | cytosol | 4.2.1.61 | - | -
Enoyl-[acyl-carrier-protein] reductase (NADH) (n-C16:1) | H+ + Nicotinamide adenine dinucleotide - reduced + Trans-3-cis-9-palmitoleoyl-[acyl-carrier protein] => Cis-hexadec-9-enoyl-[acyl-carrier protein] (n-C16:1) + Nicotinamide adenine dinucleotide | cytosol | 1.3.1.9 | HMPREF0721_RS07630 | -
D-alanine-D-alanine ligase (reversible) | 2 D-Alanine + ATP <=> ADP + D-Alanyl-D-alanine + H+ + Phosphate | cytosol | 6.3.2.4 | HMPREF0721_RS08015 | -
UDP-N-acetylmuramoyl-L-alanyl-D-glutamyl-meso-2,6-diaminopimeloyl-D-alanyl-D-alanine synthetase | D-Alanyl-D-alanine + ATP + UDP-N-acetylmuramoyl-L-alanyl-D-gamma-glutamyl-meso-2,6-diaminopimelate => ADP + H+ + Phosphate + UDP-N-acetylmuramoyl-L-alanyl-D-glutamyl-meso-2,6-diaminopimeloyl-D-alanyl-D-alanine | cytosol | 6.3.2.10 | HMPREF0721_RS04885 | -
Phospho-N-acetylmuramoyl-pentapeptide-transferase (meso-2,6-diaminopimelate) | Undecaprenyl phosphate + UDP-N-acetylmuramoyl-L-alanyl-D-glutamyl-meso-2,6-diaminopimeloyl-D-alanyl-D-alanine => Undecaprenyl-diphospho-N-acetylmuramoyl-L-alanyl-D-glutamyl-meso-2,6-diaminopimeloyl-D-alanyl-D-alanine + UMP | cytosol | 2.7.8.13 | WP_040640285.1 | -
UDP-N-acetylglucosamine-N-acetylmuramyl-(pentapeptide)pyrophosphoryl-undecaprenol N-acetylglucosamine transferase | UDP-N-acetyl-D-glucosamine + Undecaprenyl-diphospho-N-acetylmuramoyl-L-alanyl-D-glutamyl-meso-2,6-diaminopimeloyl-D-alanyl-D-alanine => H+ + Undecaprenyl-diphospho-N-acetylmuramoyl-(N-acetylglucosamine)-L-ala-D-glu-meso-2,6-diaminopimeloyl-D-ala-D-ala + UDP | cytosol | 2.4.1.227 | WP_006598244.1 or murG | -
Ethanolamine ammonia-lyase | Ethanolamine => Acetaldehyde + Ammonium | cytosol | 4.3.1.7 | HMPREF0721_RS07430 and WP_083798189.1 | -
Fatty-acid-CoA thioesterase (decanoate) | Decanoyl-CoA (n-C10:0CoA) + H2O => Coenzyme A + Decanoate (n-C10:0) + H+ | cytosol | 3.1.2.2 | - | -
Fatty-acid-CoA ligase (dodecanoate transport via vectoral Co-A coupling) | ATP [cytosol] + Coenzyme A [cytosol] + Dodecanoate (n-C12:0) [periplasm] + H+ [periplasm] => AMP [cytosol] + Dodecanoyl-CoA (n-C12:0CoA) [cytosol] + H+ [cytosol] + Diphosphate [cytosol] | several | - | WP_006598629.1 or HMPREF0721_RS05545 | -
Fatty-acid-CoA thioesterase (dodecanoate) | Dodecanoyl-CoA (n-C12:0CoA) + H2O => Coenzyme A + Dodecanoate (n-C12:0) + H+ | cytosol | 3.1.2.2 | - | -
Fatty-acid-CoA ligase (tetradecanoate transport via vectoral Co-A coupling) | ATP [cytosol] + Coenzyme A [cytosol] + H+ [periplasm] + Tetradecanoate (n-C14:0) [periplasm] => AMP [cytosol] + H+ [cytosol] + Diphosphate [cytosol] + Tetradecanoyl-CoA (n-C14:0CoA) [cytosol] | several | - | WP_006598629.1 or HMPREF0721_RS05545 | -
Fatty-acid-CoA thioesterase (tetradecanoate) | H2O + Tetradecanoyl-CoA (n-C14:0CoA) => Coenzyme A + H+ + Tetradecanoate (n-C14:0) | cytosol | 3.1.2.2 | - | -
Fatty-acid-CoA ligase (tetradecenoate transport via vectoral Co-A coupling) | ATP [cytosol] + Coenzyme A [cytosol] + H+ [periplasm] + Tetradecenoate (n-C14:1) [periplasm] => AMP [cytosol] + H+ [cytosol] + Diphosphate [cytosol] + Tetradecenoyl-CoA (n-C14:1CoA) [cytosol] | several | - | WP_006598629.1 or HMPREF0721_RS05545 | -
Fatty-acid-CoA thioesterase (tetradecenoate) | H2O + Tetradecenoyl-CoA (n-C14:1CoA) => Coenzyme A + H+ + Tetradecenoate (n-C14:1) | cytosol | - | - | -
Fatty-acid-CoA ligase (hexadecanoate transport via vectoral Co-A coupling) | ATP [cytosol] + Coenzyme A [cytosol] + H+ [periplasm] + Hexadecanoate (n-C16:0) [periplasm] => AMP [cytosol] + H+ [cytosol] + Palmitoyl-CoA (n-C16:0CoA) [cytosol] + Diphosphate [cytosol] | several | - | WP_006598629.1 or HMPREF0721_RS05545 | -
Fatty-acid-CoA thioesterase (hexadecanoate) | H2O + Palmitoyl-CoA (n-C16:0CoA) => Coenzyme A + H+ + Hexadecanoate (n-C16:0) | cytosol | 3.1.2.22 | - | -
Fatty-acid-CoA ligase (hexadecenoate transport via vectoral Co-A coupling) | ATP [cytosol] + Coenzyme A [cytosol] + H+ [periplasm] + Hexadecenoate (n-C16:1) [periplasm] => AMP [cytosol] + H+ [cytosol] + Hexadecenoyl-CoA (n-C16:1CoA) [cytosol] + Diphosphate [cytosol] | several | - | WP_006598629.1 or HMPREF0721_RS05545 | -
Fatty-acid-CoA thioesterase (hexadecenoate) | H2O + Hexadecenoyl-CoA (n-C16:1CoA) => Coenzyme A + H+ + Hexadecenoate (n-C16:1) | cytosol | - | - | -
Fatty-acid-CoA ligase (octadecanoate transport via vectoral Co-A coupling) | ATP [cytosol] + Coenzyme A [cytosol] + H+ [periplasm] + Octadecanoate (n-C18:0) [periplasm] => AMP [cytosol] + H+ [cytosol] + Diphosphate [cytosol] + Stearoyl-CoA (n-C18:0CoA) [cytosol] | several | - | WP_006598629.1 or HMPREF0721_RS05545 | -
Fatty-acid-CoA ligase (octadecenoate transport via vectoral Co-A coupling) | ATP [cytosol] + Coenzyme A [cytosol] + H+ [periplasm] + Octadecenoate (n-C18:1) [periplasm] => AMP [cytosol] + H+ [cytosol] + Octadecenoyl-CoA (n-C18:1CoA) [cytosol] + Diphosphate [cytosol] | several | - | WP_006598629.1 or HMPREF0721_RS05545 | -
Fatty-acid-CoA ligase (hexanoate transport via vectoral Co-A coupling) | ATP [cytosol] + Coenzyme A [cytosol] + H+ [periplasm] + Hexanoate (n-C6:0) [periplasm] => AMP [cytosol] + H+ [cytosol] + Hexanoyl-CoA (n-C6:0CoA) [cytosol] + Diphosphate [cytosol] | several | - | WP_006598629.1 or HMPREF0721_RS05545 | -
Glucosamine-1-phosphate N-acetyltransferase | Acetyl-CoA + D-Glucosamine 1-phosphate => N-Acetyl-D-glucosamine 1-phosphate + Coenzyme A + H+ | cytosol | 2.3.1.157 | HMPREF0721_RS03190 or HMPREF0721_RS05350 | -
UDP-N-acetylglucosamine diphosphorylase | N-Acetyl-D-glucosamine 1-phosphate + H+ + UTP => Diphosphate + UDP-N-acetyl-D-glucosamine | cytosol | 2.7.7.23 | HMPREF0721_RS03190 or HMPREF0721_RS05350 | -
UDP-N-acetylglucosamine 1-carboxyvinyltransferase | Phosphoenolpyruvate + UDP-N-acetyl-D-glucosamine => Phosphate + UDP-N-acetyl-3-O-(1-carboxyvinyl)-D-glucosamine | cytosol | 2.5.1.7 | HMPREF0721_RS08570 | -
UDP-N-acetylenolpyruvoylglucosamine reductase | H+ + Nicotinamide adenine dinucleotide phosphate - reduced + UDP-N-acetyl-3-O-(1-carboxyvinyl)-D-glucosamine => Nicotinamide adenine dinucleotide phosphate + UDP-N-acetylmuramate | cytosol | 1.3.1.98 | murB | -
UDP-N-acetylmuramoyl-L-alanine synthetase | L-Alanine + ATP + UDP-N-acetylmuramate => ADP + H+ + Phosphate + UDP-N-acetylmuramoyl-L-alanine | cytosol | 6.3.2.8 | WP_006598590.1 | -
UDP-N-acetylmuramoyl-L-alanyl-D-glutamate synthetase | ATP + D-Glutamate + UDP-N-acetylmuramoyl-L-alanine => ADP + H+ + Phosphate + UDP-N-acetylmuramoyl-L-alanyl-D-glutamate | cytosol | 6.3.2.9 | murD | -
UDP-N-acetylmuramoyl-L-alanyl-D-glutamyl-meso-2,6-diaminopimelate synthetase | Meso-2,6-Diaminoheptanedioate + ATP + UDP-N-acetylmuramoyl-L-alanyl-D-glutamate => ADP + H+ + Phosphate + UDP-N-acetylmuramoyl-L-alanyl-D-gamma-glutamyl-meso-2,6-diaminopimelate | cytosol | 6.3.2.13 | HMPREF0721_RS00970 or WP_006598568.1 | -
Alpha-D-glucose cytidylyltransferase | CTP + D-Glucose 1-phosphate + H+ <=> Diphosphate + CDP-glucose | cytosol | 2.7.7.33 | - | -
CDP glucose 4 6 dehydratase | CDP-glucose => H2O + CDP-4-dehydro-6-deoxy-D-glucose | cytosol | 4.2.1.45 | - | -
CDP 4 dehydro 6 deoxyglucose reductase | H+ + Nicotinamide adenine dinucleotide - reduced + CDP-4-dehydro-6-deoxy-D-glucose => H2O + Nicotinamide adenine dinucleotide + CDP-4-dehydro-3-6-dideoxy-D-glucose | cytosol | - | - | -
CDP abequose synthase | H+ + Nicotinamide adenine dinucleotide - reduced + CDP-4-dehydro-3-6-dideoxy-D-glucose => Nicotinamide adenine dinucleotide + CDP-abequose | cytosol | - | - | -
Abequosyl transferase | CDP-abequose + Undecaprenyl diphosphate galactose-rhamnose-mannose => CDP + H+ + Undecaprenyl diphosphate galactose-rhamnose-mannose-abequose | cytosol | - | - | -
O-antigen Acetyl-Transferase | Acetyl-CoA + Undecaprenyl diphosphate galactose-rhamnose-mannose-abequose => Coenzyme A + Undecaprenyl diphosphate galactose-rhamnose-mannose-abequose-acetyl | cytosol | - | - | -
Glucose-1-phosphate thymidylyltransferase | DTTP + D-Glucose 1-phosphate + H+ => DTDPglucose + Diphosphate | cytosol | 2.7.7.24 | rfbA | -
DTDPglucose 4,6-dehydratase | DTDPglucose => DTDP-4-dehydro-6-deoxy-D-glucose + H2O | cytosol | 4.2.1.46 | rfbB or HMPREF0721_RS03295 | -
DTDP-4-dehydrorhamnose 3,5-epimerase | DTDP-4-dehydro-6-deoxy-D-glucose => DTDP-4-dehydro-6-deoxy-L-mannose | cytosol | 5.1.3.13 | rfbC | -
DTDP-4-dehydrorhamnose reductase | DTDP-4-dehydro-6-deoxy-L-mannose + H+ + Nicotinamide adenine dinucleotide phosphate - reduced => DTDP-L-rhamnose + Nicotinamide adenine dinucleotide phosphate | cytosol | 1.1.1.133 | rfbD or HMPREF0721_RS10745 | -
Rhamnosyl transferase | DTDP-L-rhamnose + Undecaprenyl diphosphate galactose => DTDP + H+ + Undecaprenyl diphosphate galactose-rhamnose | cytosol | - | - | -
Mannosyl transferase | GDP-D-mannose + Undecaprenyl diphosphate galactose-rhamnose => GDP + H+ + Undecaprenyl diphosphate galactose-rhamnose-mannose | cytosol | - | - | -
UTP-glucose-1-phosphate uridylyltransferase (irreversible) | D-Glucose 1-phosphate + H+ + UTP => Diphosphate + UDPglucose | cytosol | 2.7.7.9 | galU | -
UDPglucose 6-dehydrogenase | H2O + 2 Nicotinamide adenine dinucleotide + UDPglucose => 3 H+ + 2 Nicotinamide adenine dinucleotide - reduced + UDP-D-glucuronate | cytosol | 1.1.1.22 | HMPREF0721_RS08225 | -
Glutamine-fructose-6-phosphate transaminase | D-Fructose 6-phosphate + L-Glutamine => D-Glucosamine 6-phosphate + L-Glutamate | cytosol | 2.6.1.16 | glmS | -
Phosphoglucosamine mutase | D-Glucosamine 1-phosphate <=> D-Glucosamine 6-phosphate | cytosol | 5.4.2.10 | glmM | -
Glutamate racemase | D-Glutamate <=> L-Glutamate | cytosol | 5.1.1.3 | murI | -
Mannose-1-phosphate guanylyltransferase (GDP) | GDP + H+ + D-Mannose 1-phosphate => GDP-D-mannose + Phosphate | cytosol | 2.7.7.22 | - | -
Murein D,D-carboxypeptidase (murein5p3p) (periplasm) | H2O + Two linked disacharide pentapeptide and tripeptide murein units (uncrosslinked, middle of chain) => D-Alanine + Two linked disacharide tetrapeptide and tripeptide murein units (uncrosslinked, middle of chain) | extracellular space | 3.4.16.4 | WP_083798121.1 | -
Murein polymerizing transglycosylase | 2 Undecaprenyl-diphospho-N-acetylmuramoyl-(N-acetylglucosamine)-L-ala-D-glu-meso-2,6-diaminopimeloyl-D-ala-D-ala => 2 H+ + Two linked disacharide pentapeptide murein units (uncrosslinked, middle of chain) + 2 Undecaprenyl diphosphate | extracellular space | - | HMPREF0721_RS01795 | -
Murein crosslinking transpeptidase 1A:(A2pm->D-ala) (periplasm) | Two linked disacharide pentapeptide murein units (uncrosslinked, middle of chain) => D-Alanine + Two disacharide linked murein units, pentapeptide crosslinked tetrapeptide (A2pm->D-ala) (middle of chain) | extracellular space | - | HMPREF0721_RS01795 | -
Murein D,D-carboxypeptidase (murein5px4p) (periplasm) | H2O + Two disacharide linked murein units, pentapeptide crosslinked tetrapeptide (A2pm->D-ala) (middle of chain) => D-Alanine + Two disacharide linked murein units, tetrapeptide corsslinked tetrapeptide (A2pm->D-ala) (middle of chain) | extracellular space | 3.4.16.4 | WP_083798121.1 | -
Murein crosslinking transpeptidase 1B:(A2pm->A2pm) (periplasm) | Two linked disacharide pentapeptide murein units (uncrosslinked, middle of chain) => D-Alanyl-D-alanine + Two disacharide linked murein units, pentapeptide corsslinked tripeptide (A2pm->A2pm) (middle of chain) | extracellular space | - | HMPREF0721_RS01795 | -
Murein D,D-carboxypeptidase (murein5p5p) (periplasm) | H2O + Two linked disacharide pentapeptide murein units (uncrosslinked, middle of chain) => D-Alanine + Two linked disacharide pentapeptide and tetrapeptide murein units (uncrosslinked, middle of chain) | extracellular space | 3.4.16.4 | WP_083798121.1 | -
Murein D,D-carboxypeptidase (murein5p4p) (periplasm) | H2O + Two linked disacharide pentapeptide and tetrapeptide murein units (uncrosslinked, middle of chain) => D-Alanine + Two linked disacharide tetrapeptide murein units (uncrosslinked, middle of chain) | extracellular space | 3.4.16.4 | WP_083798121.1 | -
Murein polymerizing transglycosylase 2 (three linked units) | Two linked disacharide pentapeptide murein units (uncrosslinked, middle of chain) + Undecaprenyl-diphospho-N-acetylmuramoyl-(N-acetylglucosamine)-L-ala-D-glu-meso-2,6-diaminopimeloyl-D-ala-D-ala => H+ + Three linked disacharide pentapeptide murein units (uncrosslinked, middle of chain) + Undecaprenyl diphosphate | extracellular space | - | HMPREF0721_RS01795 | -
Murein crosslinking transpeptidase 1A:(A2pm->D-ala) (periplasm) | Three linked disacharide pentapeptide murein units (uncrosslinked, middle of chain) => 2 D-Alanine + Three disacharide linked murein units (pentapeptide crosslinked tetrapeptide (A2pm->D-ala) tetrapeptide corsslinked tetrapeptide (A2pm->D-ala)) (middle of chain) | extracellular space | - | HMPREF0721_RS01795 | -
Murein D,D-carboxypeptidase (murein5px4px4p) (periplasm) | H2O + Three disacharide linked murein units (pentapeptide crosslinked tetrapeptide (A2pm->D-ala) tetrapeptide corsslinked tetrapeptide (A2pm->D-ala)) (middle of chain) => D-Alanine + Three disacharide linked murein units (tetrapeptide crosslinked tetrapeptide (A2pm->D-ala) & tetrapeptide corsslinked tetrapeptide (A2pm->D-ala)) (middle of chain) | extracellular space | 3.4.16.4 | WP_083798121.1 | -
Undecaprenyl-diphosphatase (periplasm) | H2O + Undecaprenyl diphosphate => H+ + Phosphate + Undecaprenyl phosphate | extracellular space | - | HMPREF0721_RS09800 | -
Undecaprenyl phosphate transport (external to cytoplasm) | Undecaprenyl phosphate [extracellular space] => Undecaprenyl phosphate [cytosol] | several | - | - | -
Undecaprenol-phosphate galactosephosphotransferase | 2 H+ + Undecaprenyl phosphate + UDPgalactose => UMP + Undecaprenyl diphosphate galactose | cytosol | - | - | -
Undecaprenyl-diphosphatase | H2O + Undecaprenyl diphosphate => H+ + Phosphate + Undecaprenyl phosphate | cytosol | - | HMPREF0721_RS09800 or WP_083798170.1 | -

Genes: HMPREF0721_RS04460, fabG, HMPREF0721_RS09025, ymfI, HMPREF0721_RS07625, fabF, HMPREF0721_RS06435, HMPREF0721_RS08015, HMPREF0721_RS07630, HMPREF0721_RS07430, WP_083798189.1, WP_006598629.1, HMPREF0721_RS05545, HMPREF0721_RS03190, HMPREF0721_RS05350, rfbA, galU, glmS, murI, HMPREF0721_RS01795, WP_083798121.1, WP_040640285.1, glmM, rfbC, rfbD, HMPREF0721_RS10745, rfbB, HMPREF0721_RS03295, HMPREF0721_RS00970, WP_006598568.1, HMPREF0721_RS08570, WP_006598244.1, murG, murD, WP_006598590.1, murB, HMPREF0721_RS09800, WP_083798170.1, HMPREF0721_RS08225, HMPREF0721_RS04885